Glutathione metabolism in Homo sapiens
Subsystem of Generic genome-scale metabolic model of Homo sapiens (vttresearch/Comp2GPR), a genome-scale metabolic model of Homo sapiens. It holds 12 reactions and 34 genes.
The model file names no subsystems; reactions are grouped by the subsystem or pathway that their identifiers have in BiGG, VMH, KEGG or MetaCyc, so a group may be only a fragment of its pathway.

reaction | equation | compartment | EC | gene rule | PMID
glutathione:hydrogen-peroxide oxidoreductase | 2 GSH + H2O2 => GSSG + 2 H2O | extracellular | 1.11.1.9, 1.11.1.24, 1.11.1.25, 1.11.1.26, 1.11.1.27, 1.11.1.28, 1.11.1.29 | GPX7 or PRDX1 or PRDX6 or PRDX5 or GPX8 or GPX4 or PRDX2 or GPX2 or GPX6 or GPX3 or GPX5 or GPX1 | 12427732, 2229017, 25178, 28781, 4209402, 6882790, 7437054
gamma-glutamylcyclotransferase (gamma-glutamyl-cysteine) | gamma-glutamyl-cysteine => 5-oxoproline + cysteine | cytosol | 4.3.2.9 | GGCT or GGACT | 6137189
5-oxo-L-proline amidohydrolase (ATP-hydrolysing) | 5-oxoproline + ATP + 2 H2O => ADP + glutamate + H+ + Pi | cytosol | 3.5.2.9 | OPLAH | 10078874, 9516961
glutathione:NAD+ oxidoreductase | GSSG + H+ + NADH => 2 GSH + NAD+ | cytosol | 1.8.1.7 | GSR | 10781871, 12821209, 237878, 31912, 4380255, 8981046, 9621574
glutathione:hydrogen-peroxide oxidoreductase | 2 GSH + H2O2 => GSSG + 2 H2O | cytosol | 1.11.1.9, 1.11.1.24, 1.11.1.25, 1.11.1.26, 1.11.1.27, 1.11.1.28, 1.11.1.29 | GPX7 or PRDX1 or PRDX6 or PRDX5 or GPX8 or PRDX3 or GPX4 or PRDX2 or GPX2 or GPX6 or GPX3 or GPX5 or GPX1 | 12427732, 2229017, 25178, 28781, 4209402, 6882790, 7437054
gamma-glutamyltransferase (alanine) | alanine [cytosol] + GSH [cytosol] => (5-L-glutamyl)-L-amino acid [extracellular] + cys-gly [extracellular] | several | 2.3.2.2 | GGT5 or GGT1 or GGTLC2 or GGT7 or GGTLC1 or GGT6 | -
gamma-glutamylcyclotransferase ((5-L-glutamyl)-L-amino acid) | (5-L-glutamyl)-L-amino acid [extracellular] => 5-oxoproline [cytosol] + alanine [cytosol] | several | 4.3.2.9 | GGCT or GGACT | -
L-cysteinylglycine dipeptidase | cys-gly + H2O => cysteine + glycine | extracellular | 3.4.11.1, 3.4.11.2 | LAP3 or NPEPPS or ANPEP | 16189153, 9751082
transport of GSH (cytosol to mitochondria) | GSH [cytosol] => GSH [mitochondria] | several | - | SLC25A39 or SLC25A40 | 25637873, 34707288, 35513392
glutathione:hydrogen-peroxide oxidoreductase | 2 GSH + H2O2 => GSSG + 2 H2O | mitochondria | 1.11.1.9, 1.11.1.24, 1.11.1.25, 1.11.1.26, 1.11.1.27, 1.11.1.28, 1.11.1.29 | GPX7 or PRDX1 or PRDX6 or PRDX5 or GPX8 or PRDX3 or GPX4 or PRDX2 or GPX2 or GPX6 or GPX3 or GPX5 or GPX1 | 12427732, 2229017, 25178, 28781, 4209402, 6882790, 7437054
glutathione:NAD+ oxidoreductase | GSSG + H+ + NADH => 2 GSH + NAD+ | mitochondria | 1.8.1.7 | GSR | 10781871, 12821209, 237878, 31912, 4380255, 8981046, 9621574
glutathione:insulin oxidoreductase | 2 GSH + insulin-(SS) => GSSG + Insulin-(SH)2 | cytosol | 5.3.4.1 | PDIA5 or PDIA6 or PDIA4 or TMX3 or PDIA3 or P4HB | -